Entner-Doudoroff pathway III (semi-phosphorylative) in an organism or community that the file does not name
Subsystem of Generated by homology with MetaCyc database (JunGeng/Microbiota-D3), a genome-scale metabolic model of an organism or community that the file does not name. It holds 3 reactions and 4 genes.

- 2-dehydro-3-deoxy-D-gluconate 6-phosphate -> D-glyceraldehyde 3-phosphate + pyruvate in the system. 2-dehydro-3-deoxy-D-gluconate-6-phosphate aldolase;2-keto-3-deoxygluconate 6-phosphate aldolase;2-dehydro-3-deoxy-phosphogluconate aldolase;2-dehydro-3-deoxy-D-gluconate-6-phosphate D-glyceraldehyde-3-phosphate-lyase (pyruvate-forming) (EC 4.1.2.55, 4.1.2.14), encoded by WP_044927991.1.
- 2-phospho-D-glycerate <-> 3-phospho-D-glycerate in the system. 2,3-bisphosphoglycerate-independent phosphoglycerate mutase;2,3-bisphosphoglycerate-dependent phosphoglycerate mutase;cofactor-independent phosphoglycerate mutase (EC 5.4.2.12), encoded by WP_003528325.1 or WP_003529016.1.
- ADP + phosphoenolpyruvate + H+ -> ATP + pyruvate in the system. pyruvate kinase (EC 2.7.1.40), encoded by WP_003534214.1.